Cardiolipin Biosynthesis CL(12:0/a-15:0/18:0/a-25:0) (SMP0192141)

Organism: Homo sapiens
Category: Metabolite Pathway / Metabolic

Description
Cardiolipin (CL) is an important component of the inner mitochondrial membrane where it constitutes about 20% of the total lipid composition. It is essential for the optimal function of numerous enzymes that are involved in mitochondrial energy metabolism (Wikipedia). Cardiolipin biosynthesis occurs mainly in the mitochondria, but there also exists an alternative synthesis route for CDP-diacylglycerol that takes place in the endoplasmic reticulum. This second route may supplement this pathway. All membrane-localized enzymes are coloured dark green in the image. First, dihydroxyacetone phosphate (or glycerone phosphate) from glycolysis is used by the cytosolic enzyme glycerol-3-phosphate dehydrogenase [NAD(+)] to synthesize sn-glycerol 3-phosphate. Second, the mitochondrial outer membrane enzyme glycerol-3-phosphate acyltransferase esterifies an acyl-group to the sn-1 position of sn-glycerol 3-phosphate to form 1-acyl-sn-glycerol 3-phosphate (lysophosphatidic acid or LPA). Third, the enzyme 1-acyl-sn-glycerol-3-phosphate acyltransferase converts LPA into phosphatidic acid (PA or 1,2-diacyl-sn-glycerol 3-phosphate) by esterifying an acyl-group to the sn-2 position of the glycerol backbone. PA is then transferred to the inner mitochondrial membrane to continue cardiolipin synthesis. Fourth, magnesium-dependent phosphatidate cytidylyltransferase catalyzes the conversion of PA into CDP-diacylglycerol. Fifth, CDP-diacylglycerol--glycerol-3-phosphate 3-phosphatidyltransferase synthesizes phosphatidylglycerophosphate (PGP). Sixth, phosphatidylglycerophosphatase and protein-tyrosine phosphatase dephosphorylates PGP to form phosphatidylglycerol (PG). Last, cardiolipin synthase catalyzes the synthesis of cardiolipin by transferring a phosphatidyl group from a second CDP-diacylglycerol to PG. It requires a divalent metal cation cofactor.

References
PMID 16678169, PMID 21173190, PMID 22409430, PMID 18238778, PMID 16460752, PMID 24549054, PMID 7772607, PMID 14702039, PMID 17974005